BIN_10 (celawson87/reverseEcology): Vitamin B6 metabolism
Organism: an organism or community that the file does not name
4 reactions and 5 genes.
The model file names no subsystems; reactions are grouped by the subsystem or pathway that their identifiers have in BiGG, VMH, KEGG or MetaCyc, so a group may be only a fragment of its pathway.

- H2O + 4-(Phosphonooxy)-threonine → Phosphate + H+ + 4-Hydroxy-L-threonine in the cytosol. O-Phospho-4-hydroxy-L-threonine phospho-lyase (adding water) (EC 4.2.3.1), encoded by BIN_10_CDS_1325.
- L-Glutamine + Glyceraldehyde3-phosphate + D-Ribulose5-phosphate → 3 H2O + Phosphate + Pyridoxal phosphate + L-Glutamate + 2 H+ in the cytosol. rxn05144, encoded by BIN_10_CDS_2206 or BIN_10_CDS_2205.
- 2-Oxoglutarate + 4-(Phosphonooxy)-threonine ⇌ L-Glutamate + 2-Oxo-3-hydroxy-4-phosphobutanoate in the cytosol. O-Phospho-4-hydroxy-L-threonine:2-oxoglutarate aminotransferase (EC 2.6.1.52), encoded by BIN_10_CDS_1216.
- H2O + NAD + D-Erythrose4-phosphate → NADH + 2 H+ + 4-Phosphoerythronate in the cytosol. D-erythrose 4-phosphate:NAD+ oxidoreductase (EC 1.2.1.72), encoded by BIN_10_CDS_1126.